One subsystem of iCZ946 (ecunha1996/model_analysis), a genome-scale metabolic model of an organism or community that the file does not name: 20 reactions and 3 genes.

reaction | equation | compartment | EC | gene rule | PMID
alpha-carotene transport | alpha-Carotene [chloroplast] ⇌ alpha-Carotene [thylakoid] | several | - | - | -
beta carotene transport (Thylakoid Lumen) | beta-Carotene [thylakoid] ⇌ beta-Carotene [chloroplast] | several | - | genemark_Scaffold_1057-abinit-gene-0.17 | -
chlorophyll a transport, lumen | Chlorophyll a [chloroplast] ⇌ Chlorophyll a [thylakoid] | several | - | - | -
chlorophyllide b transport, lumen | Chlorophyllide b [chloroplast] ⇌ Chlorophyllide b [thylakoid] | several | - | - | -
gamma-carotene transport | gamma-Carotene [chloroplast] ⇌ gamma-Carotene [thylakoid] | several | - | - | -
Geranylgeranyl diphosphate transport via diffusion, thylakoid lumen | Geranylgeranyl diphosphate [chloroplast] ⇌ Geranylgeranyl diphosphate [thylakoid] | several | - | - | -
oxidized glutathione transport via diffusion, lumen | Oxidized glutathione [chloroplast] ⇌ Oxidized glutathione [thylakoid] | several | - | - | -
reduced glutathione transport via diffusion, lumen | Reduced glutathione [chloroplast] ⇌ Reduced glutathione [thylakoid] | several | - | - | -
H2O transport by passive diffusion, Thylakoid Lumen | H2O [thylakoid] ⇌ H2O [chloroplast] | several | - | maker_Scaffold_899-augustus-gene-0.126 | -
proton transport via diffusion, thylakoid lumen | H+ [chloroplast] ⇌ H+ [thylakoid] | several | - | - | -
Divalent cation (Mg2+) transport system, thylakoid | Magnesium [chloroplast] ⇌ Magnesium [thylakoid] | several | - | - | -
NADPH transport  by free diffusion, Thylakoid Lumen | Nicotinamide adenine dinucleotide phosphate - reduced [chloroplast] ⇌ Nicotinamide adenine dinucleotide phosphate - reduced [thylakoid] | several | - | - | -
NADP transport  by free diffusion, Thylakoid Lumen | Nicotinamide adenine dinucleotide phosphate [chloroplast] ⇌ Nicotinamide adenine dinucleotide phosphate [thylakoid] | several | - | - | -
O2 transport (diffusion), Thylakoid Lumen | O2 [chloroplast] ⇌ O2 [thylakoid] | several | - | - | -
Isopentenyl diphosphate transport via diffusion, thylakoid lumen | Phytyl diphosphate [chloroplast] ⇌ Phytyl diphosphate [thylakoid] | several | - | - | -
Diphosphate transport via diffusion, thylakoid lumen | Diphosphate [chloroplast] ⇌ Diphosphate [thylakoid] | several | - | - | -
violaxanthin transport, chloroplast | Violaxanthin [cytoplasm] → Violaxanthin [chloroplast] | several | - | - | -
violaxanthin transport, thylakoid lumen | Violaxanthin [chloroplast] → Violaxanthin [thylakoid] | several | - | - | -
chlorophyllide a transport via ABC system, thylakoid lumen | ATP [chloroplast] + Chlorophyllide a [thylakoid] + H2O [chloroplast] → ADP [chloroplast] + Chlorophyllide a [chloroplast] + H+ [chloroplast] + Phosphate [chloroplast] | several | - | genemark_Scaffold_52-abinit-gene-0.21 | -
chlorophyllide a transport via ABC system, thylakoid lumen | ATP [chloroplast] + Chlorophyllide a [chloroplast] + H2O [chloroplast] → ADP [chloroplast] + Chlorophyllide a [thylakoid] + H+ [chloroplast] + Phosphate [chloroplast] | several | - | genemark_Scaffold_52-abinit-gene-0.21 | -

Genes: genemark_Scaffold_1057-abinit-gene-0.17, genemark_Scaffold_52-abinit-gene-0.21, maker_Scaffold_899-augustus-gene-0.126

Subsystem: Transport, thylakoid lumen